One subsystem of 411484.0 (lanl/friendlyNets), a genome-scale metabolic model of Clostridium sp. SS2/1: 14 reactions and 11 genes.
The model file names no subsystems; reactions are grouped by the subsystem or pathway that their identifiers have in BiGG, VMH, KEGG or MetaCyc, so a group may be only a fragment of its pathway.

1. Acetyl-L,L-diaminopimelate aminotransferase, EC 2.6.1.-
   2-Oxoglutarate + N-acetyl-LL-2,6-diaminopimelate <-> L-Glutamate + L-2-Acetamido-6-oxopimelate  (cytosol)
   Genes: WP_268062812.1

2. N6-Acetyl-LL-2,6-diaminoheptanedioate amidohydrolase, EC 3.5.1.47
   H2O + N-acetyl-LL-2,6-diaminopimelate <-> Acetate + LL-2,6-Diaminopimelate  (cytosol)
   Genes: WP_268060058.1

3. LL-2,6-Diaminoheptanedioate 2-epimerase, EC 5.1.1.7
   LL-2,6-Diaminopimelate <-> meso-2,6-Diaminopimelate  (cytosol)
   Genes: WP_268062084.1

4. UDP-N-acetylmuramoyl-L-alanyl-D-glutamate:(L)-meso-2,6-diaminoheptanedioate gamma-ligase (ADP-forming), EC 6.3.2.13
   UDP-N-acetylmuramoyl-L-alanyl-D-glutamate + ATP + meso-2,6-Diaminopimelate -> ADP + Phosphate + H+ + UDP-N-acetylmuramoyl-L-alanyl-D-gamma-glutamyl-meso-2-6-diaminopimelate  (cytosol)
   Genes: WP_268062061.1

5. UDP-N-acetylmuramoyl-L-alanyl-D-glutamyl-meso-2,6-diaminoheptanedioate:D-alanyl-D-alanine ligase(ADP-forming), EC 6.3.2.10, 6.3.2.15
   ATP + Ala-Ala + UDP-N-acetylmuramoyl-L-alanyl-D-gamma-glutamyl-meso-2-6-diaminopimelate -> ADP + Phosphate + H+ + UDP-N-acetylmuramoyl-L-alanyl-D-glutamyl-6-carboxy-L-lysyl-D-alanyl- D-alanine  (cytosol)
   Genes: WP_268062062.1

6. meso-2,6-diaminoheptanedioate:NADP+ oxidoreductase (deaminating), EC 1.4.1.16
   H2O + NADP + meso-2,6-Diaminopimelate <-> L-2-Amino-6-oxopimelate + NADPH + NH3 + H+  (cytosol)
   Genes: WP_268060943.1

7. rxn03012, EC 3.5.99.-
   L-2-Amino-6-oxopimelate -> H2O + H+ + tetrahydrodipicolinate  (cytosol)

8. Acetyl-CoA:L-2,3,4,5-tetrahydrodipicolinate N2-acetyltransferase, EC 2.3.1.89
   tetrahydrodipicolinate + H2O + Acetyl-CoA -> CoA + L-2-Acetamido-6-oxopimelate  (cytosol)
   Genes: WP_268062813.1

9. 2,3,4,5-Tetrahydrodipicolinate:NADP+ oxidoreductase, EC 1.3.1.26
   NADP + tetrahydrodipicolinate <-> NADPH + H+ + Dihydrodipicolinate  (cytosol)
   Genes: WP_268062811.1

10. 2,3,4,5-tetrahydrodipicolinate:NADP+ 4-oxidoreductase
   H2O + NADP + tetrahydrodipicolinate <-> NADPH + H+ + (2S,4S)-4-Hydroxy-2,3,4,5-tetrahydrodipicolinate  (cytosol)
   Genes: WP_268062811.1

11. L-aspartate-4-semialdehyde hydro-lyase [adding pyruvate and cyclizing; (2S,4S)-4-hydroxy-2,3,4,5-tetrahydrodipicolinate-forming], EC 4.3.3.7
   Pyruvate + L-Aspartate4-semialdehyde <-> (2S,4S)-4-Hydroxy-2,3,4,5-tetrahydrodipicolinate + H2O + H+  (cytosol)
   Genes: WP_268062810.1

12. 2,3,4,5-tetrahydrodipicolinate:NAD+ 4-oxidoreductase, EC 1.17.1.8
   H2O + NAD + tetrahydrodipicolinate <-> NADH + H+ + (2S,4S)-4-Hydroxy-2,3,4,5-tetrahydrodipicolinate  (cytosol)
   Genes: WP_268062811.1

13. meso-2,6-diaminoheptanedioate carboxy-lyase (L-lysine-forming), EC 4.1.1.20
   H+ + meso-2,6-Diaminopimelate -> CO2 + L-Lysine  (cytosol)
   Genes: WP_268061331.1

14. N-Succinyl-LL-2,6-diaminoheptanedioate amidohydrolase, EC 3.5.1.18
   N-Succinyl-L-2,6-diaminopimelate + H2O <-> Succinate + LL-2,6-Diaminopimelate  (cytosol)
   Genes: WP_268062951.1

Subsystem: Lysine biosynthesis